Folate biosynthesis in Lactiplantibacillus plantarum
Subsystem of Lactobacillus plantarum strain M92C (Tjmoutinho/Lactobacillus), a genome-scale metabolic model of Lactiplantibacillus plantarum. It holds 10 reactions and 8 genes.
The model file names no subsystems; reactions are grouped by the subsystem or pathway that their identifiers have in BiGG, VMH, KEGG or MetaCyc, so a group may be only a fragment of its pathway.

- Dihydroneopterin <=> Glycolaldehyde + 6-hydroxymethyl dihydropterin in the cytosol. 2-amino-4-hydroxy-6-(D-erythro-1,2,3-trihydroxypropyl)-7,8-dihydropteridine glycolaldehyde-lyase (EC 4.1.2.25), encoded by 1590_._596_._peg_._746.
- ATP + 6-hydroxymethyl dihydropterin <=> AMP + H+ + 2-Amino-4-hydroxy-6-hydroxymethyl-7-8-dihydropteridinediphosphate in the cytosol. ATP:2-amino-4-hydroxy-6-hydroxymethyl-7,8-dihydropteridine 6'-pyrophosphotransferase (EC 2.7.6.3), encoded by 1590_._596_._peg_._745.
- ABEE + 2-Amino-4-hydroxy-6-hydroxymethyl-7-8-dihydropteridinediphosphate => PPi + H+ + Dihydropteroate in the cytosol. 2-amino-4-hydroxy-6-hydroxymethyl-7,8-dihydropteridine-diphosphate:4-aminobenzoate 2-amino-4-hydroxydihydropteridine-6-methenyltransferase (EC 2.5.1.15), encoded by 1590_._596_._peg_._741 or 1590_._596_._peg_._1546.
- ABEE + 6-hydroxymethyl dihydropterin <=> H2O + Dihydropteroate in the cytosol. 2-amino-4-hydroxy-6-hydroxymethyl-7,8-dihydropteridine:4-aminobenzoate 2-amino-4-hydroxydihydropteridine-6-methenyltransferase (EC 2.5.1.15), encoded by 1590_._596_._peg_._741 or 1590_._596_._peg_._1546.
- ATP + L-Glutamate + Dihydropteroate => ADP + Phosphate + H+ + Dihydrofolate in the cytosol. 7,8-dihydropteroate:L-glutamate ligase (ADP-forming) (EC 6.3.2.12, 6.3.2.17), encoded by (1590_._596_._peg_._3223 or 1590_._596_._peg_._743) and (1590_._596_._peg_._3223 or 1590_._596_._peg_._743).
- H2O + GTP => Formamidopyrimidine nucleoside triphosphate in the cytosol. GTP 8,9-hydrolase (EC 3.5.4.16), encoded by 1590_._596_._peg_._744 or 1590_._596_._peg_._2054.
- H2O + Formamidopyrimidine nucleoside triphosphate <=> Formate + H+ + 2,5-Diaminopyrimidine nucleoside triphosphate in the cytosol. formamidopyrimidine nucleoside triphosphate amidohydrolase (EC 3.5.4.16), encoded by 1590_._596_._peg_._744 or 1590_._596_._peg_._2054.
- 2,5-Diaminopyrimidine nucleoside triphosphate <=> 2,5-Diamino-6-(5'-triphosphoryl-3',4'-trihydroxy-2'-oxopentyl)- amino-4-oxopyrimidine in the cytosol. 2,5-Diaminopyrimidine nucleoside triphosphate mutase (EC 3.5.4.16), encoded by 1590_._596_._peg_._744 or 1590_._596_._peg_._2054.
- 2,5-Diamino-6-(5'-triphosphoryl-3',4'-trihydroxy-2'-oxopentyl)- amino-4-oxopyrimidine => H2O + 7,8-Dihydroneopterin 3'-triphosphate in the cytosol. 2-Amino-4-hydroxy-6-(erythro-1,2,3-trihydroxypropyl) dihydropteridine triphosphate hydrolase (EC 3.5.4.16), encoded by 1590_._596_._peg_._744 or 1590_._596_._peg_._2054.
- ATP + L-Glutamate + Tetrahydrofolate => ADP + Phosphate + H+ + THF-L-glutamate in the cytosol. Tetrahydrofolate:L-glutamate gamma-ligase (ADP-forming) (EC 6.3.2.17), encoded by (1590_._596_._peg_._3223 or 1590_._596_._peg_._743) and (1590_._596_._peg_._3223 or 1590_._596_._peg_._743).